Cardiolipin Biosynthesis CL(i-16:0/a-17:0/18:0/i-21:0) (PW436001)

Organism: Mus musculus
Category: Metabolic
Propagated by homology from PW374978

Summary
Cardiolipin (CL) is an important component of the inner mitochondrial membrane where it constitutes about 20% of the total lipid composition. It is essential for the optimal function of numerous enzymes that are involved in mitochondrial energy metabolism (Wikipedia). Cardiolipin biosynthesis occurs mainly in the mitochondria, but there also exists an alternative synthesis route for CDP-diacylglycerol that takes place in the endoplasmic reticulum. This second route may supplement this pathway. All membrane-localized enzymes are coloured dark green in the image. First, dihydroxyacetone phosphate (or glycerone phosphate) from glycolysis is used by the cytosolic enzyme glycerol-3-phosphate dehydrogenase [NAD(+)] to synthesize sn-glycerol 3-phosphate. Second, the mitochondrial outer membrane enzyme glycerol-3-phosphate acyltransferase esterifies an acyl-group to the sn-1 position of sn-glycerol 3-phosphate to form 1-acyl-sn-glycerol 3-phosphate (lysophosphatidic acid or LPA). Third, the enzyme 1-acyl-sn-glycerol-3-phosphate acyltransferase converts LPA into phosphatidic acid (PA or 1,2-diacyl-sn-glycerol 3-phosphate) by esterifying an acyl-group to the sn-2 position of the glycerol backbone. PA is then transferred to the inner mitochondrial membrane to continue cardiolipin synthesis. Fourth, magnesium-dependent phosphatidate cytidylyltransferase catalyzes the conversion of PA into CDP-diacylglycerol. Fifth, CDP-diacylglycerol--glycerol-3-phosphate 3-phosphatidyltransferase synthesizes phosphatidylglycerophosphate (PGP). Sixth, phosphatidylglycerophosphatase and protein-tyrosine phosphatase dephosphorylates PGP to form phosphatidylglycerol (PG). Last, cardiolipin synthase catalyzes the synthesis of cardiolipin by transferring a phosphatidyl group from a second CDP-diacylglycerol to PG. It requires a divalent metal cation cofactor.

Reactions among these elements
1. Dihydroxyacetone phosphate + NADH => Glycerol 3-phosphate + NAD; catalysed by Glycerol-3-phosphate dehydrogenase [NAD(+)], cytoplasmic (Gpd1)

Proteins
Glycerol-3-phosphate dehydrogenase [NAD(+)], cytoplasmic (Gpd1, P13707); Glycerol-3-phosphate dehydrogenase [NAD(+)], cytoplasmic (Gpd1, Q5DTS5); 1-Acyl-sn-glycerol-3-phosphate acyltransferase epsilon (Agpat5, Q9D1E8); 1-acyl-sn-glycerol-3-phosphate acyltransferase epsilon (Agpat5, Q8CGN6); Phosphatidate cytidylyltransferase 2 (Cds2, Q99L43); Phosphatidate cytidylyltransferase 2 (Cds2, Q6NSU1); CDP-diacylglycerol--glycerol-3-phosphate 3-phosphatidyltransferase, mitochondrial (Pgs1, Q8BHF7); CDP-diacylglycerol--glycerol-3-phosphate 3-phosphatidyltransferase, mitochondrial (Pgs1, Q8R4R7); Phosphatidylglycerophosphatase and protein-tyrosine phosphatase 1 (Ptpmt1, Q66GT5); Phosphatidylglycerophosphatase and protein-tyrosine phosphatase 1 (Ptpmt1, Q9D622); Glycerol-3-phosphate acyltransferase; Cardiolipin synthase

Genes in the diagram
Gpam, Crls1

Metabolites
Anteisoheptadecanoyl-CoA; CDP-DG(i-16:0/a-17:0); Coenzyme A; Cytidine monophosphate; Cytidine triphosphate; Dihydroxyacetone phosphate; Glycerol 3-phosphate; Hydrogen Ion; Isohexadecanoyl-CoA; NAD; NADH; PG(16:0/16:0); Phosphate; Pyrophosphate; Water